Organism: Francisella tularensis subsp. holarctica FTNF002-00
Category: Metabolite Pathway / Metabolic
Propagated by homology from SMP0653278

## Description
The metabolism of 1-Acyl-sn-glycero-3-phosphoethanolamine compounds represents a tightly coordinated sequence of biosynthetic and degradative processes that connect lipid metabolism with central carbon pathways such as glycolysis. The pathway typically begins with the formation of glycerol 3-phosphate, generated through the NADPH-dependent reduction of dihydroxyacetone phosphate (DHAP) by glycerol-3-phosphate dehydrogenase, linking the lipid pathway to glycolytic intermediates. This glycerol 3-phosphate then serves as a foundational scaffold for phospholipid biosynthesis. In the first acylation step, glycerol-3-phosphate acyltransferase transfers an acyl group from a corresponding acyl-CoA (such as lauroyl-, myristoyl-, or palmitoyl-CoA) to the sn-1 position, producing a lysophosphatidic acid (LysoPA) species. A second acyl chain, typically unsaturated, is added at the sn-2 position by 1-acylglycerol-3-phosphate O-acyltransferase, forming a fully acylated phosphatidic acid (PA). This PA is then activated by CDP-diglyceride synthetase using cytidine triphosphate (CTP) to yield CDP-diacylglycerol (CDP-DG), a key intermediate in the biosynthesis of phospholipids. Through the action of phosphatidylserine synthase, L-serine is incorporated to form phosphatidylserine (PS), which is subsequently decarboxylated by phosphatidylserine decarboxylase to produce phosphatidylethanolamine (PE). This PE can then undergo N-acylation of its ethanolamine headgroup, catalyzed by phospholipase A1, which transfers an additional acyl group (often saturated) from an acyl-CoA to form 1-Acyl-sn-glycero-3-phosphoethanolamine (N-acyl-PE). At this point, the N-acyl-PE molecule may function as a membrane-associated signaling or structural lipid. However, it can also be routed back into central metabolism. Glycerophosphoryl diester phosphodiesterase hydrolyzes the compound to yield 1-acyl-sn-glycerol 3-phosphate, ethanolamine, and a proton. The liberated ethanolamine is further catabolized by ethanolamine ammonia-lyase, which converts it into acetaldehyde and ammonia. Acetaldehyde is then oxidized by acetaldehyde dehydrogenase in the presence of NAD⁺ and Coenzyme A to form acetyl-CoA, a core metabolic intermediate that feeds directly into the TCA cycle or glycolysis via the acetyl-CoA.

Pathway: 1-Acyl-sn-glycero-3-phosphoethanolamine (N-C14:0) metabolism (SMP0708900)